# Metabolic pathways - Morganella morganii (part 8 of 8)
KEGG pathway mmk01100
Organism: Morganella morganii (Prokaryotes > Bacteria > Enterobacteria > Morganella)
Projected from a reference pathway through KEGG orthologs, so not all of it need apply to this organism.

## Further reactions
- L-Asparagine <=> L-Aspartate. ATP + L-Aspartate + Ammonia <=> AMP + Diphosphate + L-Asparagine (R00483, EC 6.3.1.1). Catalysed by aspartate--ammonia ligase: MU9_462.
- L-Asparagine <=> L-Aspartate. L-Asparagine + H2O <=> L-Aspartate + Ammonia (R00485, EC 3.5.1.1). Catalysed by L-asparaginase: MU9_1052, MU9_2333.
- ITP <=> IDP. ITP + H2O <=> IDP + Orthophosphate (R00719, EC 3.6.1.73). Catalysed by inosine/xanthosine triphosphatase: MU9_831.
- ITP <=> IMP. ITP + H2O <=> IMP + Diphosphate (R00720, EC 3.6.1.66). Catalysed by XTP/dITP diphosphohydrolase: MU9_1248; nucleoside triphosphate diphosphatase: MU9_1160.
- ITP <=> IDP. ATP + IDP <=> ADP + ITP (R00722, EC 2.7.4.6). Catalysed by nucleoside-diphosphate kinase: MU9_1708.
- Ethanol <=> Acetaldehyde. Ethanol + NAD+ <=> Acetaldehyde + NADH + H+ (R00754, EC 1.1.1.1). Catalysed by S-(hydroxymethyl)glutathione dehydrogenase / alcohol dehydrogenase: MU9_1071; alcohol dehydrogenase: MU9_1042; acetaldehyde dehydrogenase / alcohol dehydrogenase: MU9_2315; alcohol dehydrogenase, propanol-preferring: MU9_3164.
- D-Ribose <=> D-Ribose 5-phosphate. ATP + D-Ribose <=> ADP + D-Ribose 5-phosphate (R01051, EC 2.7.1.15). Catalysed by ribokinase: MU9_454.
- ADP-ribose <=> D-Ribose 5-phosphate. ADP-ribose + H2O <=> AMP + D-Ribose 5-phosphate (R01054, EC 3.6.1.13, 3.6.1.-). Catalysed by ADP-ribose diphosphatase: MU9_876; ADP compounds hydrolase: MU9_427.
- Histamine <=> L-Histidine. L-Histidine <=> Histamine + CO2 (R01167, EC 4.1.1.22). Catalysed by histidine decarboxylase: MU9_3525.
- Butanal <=> Butanoyl-CoA. Butanal + CoA + NAD+ <=> Butanoyl-CoA + NADH + H+ (R01172, EC 1.2.1.10). Catalysed by acetaldehyde dehydrogenase / alcohol dehydrogenase: MU9_2315.
- O-Acetyl-L-homoserine <=> L-Homocysteine. O-Acetyl-L-homoserine + Hydrogen sulfide <=> L-Homocysteine + Acetate (R01287, EC 2.5.1.49). Catalysed by O-acetylhomoserine (thiol)-lyase: MU9_20.
- Acyl-[acyl-carrier protein] <=> trans-2,3-Dehydroacyl-[acyl-carrier protein]. Acyl-[acyl-carrier protein] + NADP+ <=> trans-2,3-Dehydroacyl-[acyl-carrier protein] + NADPH + H+ (R01404, EC 1.3.1.10). Catalysed by enoyl-[acyl-carrier protein] reductase I: MU9_2379.
- 5-Methylcytosine <=> Thymine. 5-Methylcytosine + H2O <=> Thymine + Ammonia (R01411, EC 3.5.4.1). Catalysed by cytosine/creatinine deaminase: MU9_1454.
- 2-Dehydro-3-deoxy-D-xylonate <=> Pyruvate. 2-Dehydro-3-deoxy-D-xylonate <=> Pyruvate + Glycolaldehyde (R01782, EC 4.1.2.28). Catalysed by 2-dehydro-3-deoxy-D-pentonate aldolase: MU9_1638.
- Cob(I)alamin <=> Cobamide coenzyme. ATP + Cob(I)alamin <=> Triphosphate + Cobamide coenzyme (R01492, EC 2.5.1.154, 2.5.1.17). Catalysed by ethanolamine utilization cobalamin adenosyltransferase: MU9_1036; cob(I)alamin adenosyltransferase: MU9_992.
- Deoxycytidine <=> dCMP. dCMP + H2O <=> Deoxycytidine + Orthophosphate (R01664, EC 3.1.3.5, 3.1.3.89). Catalysed by 5'/3'-nucleotidase: MU9_973; 5'-deoxynucleotidase: MU9_2561; 5'-nucleotidase / UDP-sugar diphosphatase: MU9_3208.
- Butanoic acid <=> Butanoyl-CoA. Butanoyl-CoA + Acetate <=> Butanoic acid + Acetyl-CoA (R01179, EC 2.8.3.8). Catalysed by acetate CoA/acetoacetate CoA-transferase alpha subunit: MU9_372; acetate CoA/acetoacetate CoA-transferase beta subunit: MU9_371.
- Pyridoxal <=> Pyridoxamine. Pyridoxamine + H2O + Oxygen <=> Pyridoxal + Ammonia + Hydrogen peroxide (R01710, EC 1.4.3.5). Catalysed by pyridoxamine 5'-phosphate oxidase: MU9_2384.
- Pyridoxal <=> Pyridoxine. Pyridoxine + Oxygen <=> Pyridoxal + Hydrogen peroxide (R01711, EC 1.4.3.5). Catalysed by pyridoxamine 5'-phosphate oxidase: MU9_2384.
- (R)-S-Lactoylglutathione <=> (R)-Lactate. (R)-S-Lactoylglutathione + H2O <=> Glutathione + (R)-Lactate (R01736, EC 3.1.2.6). Catalysed by hydroxyacylglutathione hydrolase: MU9_1166, MU9_1550.
- 2-Keto-D-gluconic acid <=> D-Gluconic acid. D-Gluconic acid + NADP+ <=> 2-Keto-D-gluconic acid + NADPH + H+ (R01739, EC 1.1.1.215). Catalysed by glyoxylate/hydroxypyruvate/2-ketogluconate reductase: MU9_2974.
- O-Acetyl-L-homoserine <=> L-Homoserine. Acetyl-CoA + L-Homoserine <=> CoA + O-Acetyl-L-homoserine (R01776, EC 2.3.1.31). Catalysed by homoserine O-succinyltransferase/O-acetyltransferase: MU9_717.
- Glutathionylspermidine <=> Spermidine + Glutathione. ATP + Glutathione + Spermidine <=> ADP + Orthophosphate + Glutathionylspermidine (R01917, EC 6.3.1.8). Catalysed by glutathionylspermidine amidase/synthetase: MU9_3160.
- Glutathionylspermidine <=> Spermidine + Glutathione. Glutathionylspermidine + H2O <=> Glutathione + Spermidine (R01918, EC 3.5.1.78). Catalysed by glutathionylspermidine amidase/synthetase: MU9_3160.
- O-Acetyl-L-homoserine <=> L-Homocysteine. O-Acetyl-L-homoserine + Thiosulfate + Thioredoxin + H+ <=> L-Homocysteine + Sulfite + Thioredoxin disulfide + Acetate (R02026). Catalysed by cystathionine gamma-synthase: MU9_591; O-acetylhomoserine (thiol)-lyase: MU9_20.
- Imidazole-4-acetaldehyde <=> Imidazole-4-acetate. Imidazole-4-acetaldehyde + NAD+ + H2O <=> Imidazole-4-acetate + NADH + H+ (R04065, EC 1.2.1.3). Catalysed by aldehyde dehydrogenase (NAD+): MU9_76.
- Mannitol <=> D-Mannitol 1-phosphate. D-Mannitol 1-phosphate + H2O <=> Mannitol + Orthophosphate (R02167, EC 3.1.3.22). Catalysed by mannitol-1-/sugar-/sorbitol-6-phosphatase: MU9_2563; mannitol-1-/sugar-/sorbitol-6-/2-deoxyglucose-6-phosphatase: MU9_2457.
- (S)-Lactaldehyde <=> Methylglyoxal. (S)-Lactaldehyde + NAD+ <=> Methylglyoxal + NADH + H+ (R10715, EC 1.1.1.6). Catalysed by glycerol dehydrogenase: MU9_3422.
- Nicotinamide-beta-riboside <=> Nicotinamide. Nicotinamide-beta-riboside + Orthophosphate <=> Nicotinamide + alpha-D-Ribose 1-phosphate (R02294, EC 2.4.2.1). Catalysed by purine-nucleoside phosphorylase: MU9_1208; purine-nucleoside phosphorylase: MU9_2956, MU9_797.
- Nicotinamide-beta-riboside <=> Nicotinamide D-ribonucleotide. Nicotinamide D-ribonucleotide + H2O <=> Nicotinamide-beta-riboside + Orthophosphate (R02323, EC 3.1.3.5). Catalysed by 5'/3'-nucleotidase: MU9_973; 5'-nucleotidase / UDP-sugar diphosphatase: MU9_3208.
- Nicotinamide D-ribonucleotide <=> NAD+. NAD+ + H2O <=> AMP + Nicotinamide D-ribonucleotide (R00103, EC 3.6.1.22, 3.6.1.9). Catalysed by NAD+ diphosphatase: MU9_709; nucleoside triphosphate diphosphatase: MU9_1160.
- Nicotinamide D-ribonucleotide <=> NAD+. ATP + Nicotinamide D-ribonucleotide <=> Diphosphate + NAD+ (R00137, EC 2.7.7.1, 2.7.7.18). Catalysed by nicotinate-nucleotide adenylyltransferase: MU9_1346; HTH-type transcriptional regulator, transcriptional repressor of NAD biosynthesis genes: MU9_824.
- Nicotinamide D-ribonucleotide <=> Nicotinate D-ribonucleotide. Nicotinamide D-ribonucleotide + H2O <=> Nicotinate D-ribonucleotide + Ammonia (R02322, EC 3.5.1.42). Catalysed by nicotinamide-nucleotide amidase: MU9_1288.
- Nicotinamide-beta-riboside <=> Nicotinamide D-ribonucleotide. ATP + Nicotinamide-beta-riboside <=> ADP + Nicotinamide D-ribonucleotide (R02324, EC 2.7.1.22). Catalysed by HTH-type transcriptional regulator, transcriptional repressor of NAD biosynthesis genes: MU9_824.
- Deoxycytidine <=> Deoxyuridine. Deoxycytidine + H2O <=> Deoxyuridine + Ammonia (R02485, EC 3.5.4.5). Catalysed by cytidine deaminase: MU9_1465.
- Deoxyuridine <=> dUMP. ATP + Deoxyuridine <=> ADP + dUMP (R02099, EC 2.7.1.21). Catalysed by thymidine kinase: MU9_2316.
- Deoxyuridine <=> dUMP. dUMP + H2O <=> Deoxyuridine + Orthophosphate (R02102, EC 3.1.3.5, 3.1.3.89). Catalysed by 5'/3'-nucleotidase: MU9_973; 5'-deoxynucleotidase: MU9_2561; 5'-nucleotidase / UDP-sugar diphosphatase: MU9_3208.
- Deoxyuridine <=> Uracil. Deoxyuridine + Orthophosphate <=> Uracil + 2-Deoxy-D-ribose 1-phosphate (R02484, EC 2.4.2.3, 2.4.2.4, 2.4.2.1). Catalysed by uridine phosphorylase: MU9_756; thymidine phosphorylase: MU9_795; purine-nucleoside phosphorylase: MU9_1208; purine-nucleoside phosphorylase: MU9_2956, MU9_797.
- (R)-Lactaldehyde <=> Methylglyoxal. (R)-Lactaldehyde + NAD+ <=> Methylglyoxal + NADH + H+ (R02527, EC 1.1.1.79). Catalysed by glyoxylate/hydroxypyruvate reductase: MU9_1998.
- (R)-S-Lactoylglutathione <=> Methylglyoxal. (R)-S-Lactoylglutathione <=> Glutathione + Methylglyoxal (R02530, EC 4.4.1.5). Catalysed by lactoylglutathione lyase: MU9_2389.
- beta-D-Fructose 6-phosphate <=> alpha-D-Glucose 6-phosphate. alpha-D-Glucose 6-phosphate <=> beta-D-Fructose 6-phosphate (R02740, EC 5.3.1.9). Catalysed by glucose-6-phosphate isomerase: MU9_724.
- 2-Deoxy-D-ribose 1-phosphate <=> 2-Deoxy-D-ribose 5-phosphate (R02749, EC 5.4.2.7). Catalysed by phosphopentomutase: MU9_796.
- 2-Deoxy-D-ribose 5-phosphate <=> D-Glyceraldehyde 3-phosphate. 2-Deoxy-D-ribose 5-phosphate <=> D-Glyceraldehyde 3-phosphate + Acetaldehyde (R01066, EC 4.1.2.4). Catalysed by deoxyribose-phosphate aldolase: MU9_794.
- 2-Deoxy-D-ribose 5-phosphate <=> Deoxyribose. 2-Deoxy-D-ribose 5-phosphate + ADP <=> Deoxyribose + ATP (R02750, EC 2.7.1.15). Catalysed by ribokinase: MU9_454.
- 3-Oxoacyl-[acyl-carrier protein] <=> (3R)-3-Hydroxyacyl-[acyl-carrier protein]. (3R)-3-Hydroxyacyl-[acyl-carrier protein] + NADP+ <=> 3-Oxoacyl-[acyl-carrier protein] + NADPH + H+ (R02767, EC 1.1.1.100). Catalysed by 3-oxoacyl-[acyl-carrier protein] reductase: MU9_2728, MU9_2851.
- (3R)-3-Hydroxyacyl-[acyl-carrier protein] <=> trans-2,3-Dehydroacyl-[acyl-carrier protein]. (3R)-3-Hydroxyacyl-[acyl-carrier protein] <=> trans-2,3-Dehydroacyl-[acyl-carrier protein] + H2O (R10208, EC 4.2.1.59). Catalysed by 3-hydroxyacyl-[acyl-carrier protein] dehydratase / trans-2-decenoyl-[acyl-carrier protein] isomerase: MU9_1566; 3-hydroxyacyl-[acyl-carrier-protein] dehydratase: MU9_945.
- UDP-N-acetylmuramoyl-L-alanine <=> UDP-N-acetylmuramoyl-L-alanyl-D-glutamate. ATP + UDP-N-acetylmuramoyl-L-alanine + D-Glutamate <=> ADP + Orthophosphate + UDP-N-acetylmuramoyl-L-alanyl-D-glutamate (R02783, EC 6.3.2.9). Catalysed by UDP-N-acetylmuramoylalanine--D-glutamate ligase: MU9_3060.
- UDP-N-acetylmuramoyl-L-alanyl-gamma-D-glutamyl-L-lysine <=> UDPMurNAc(oyl-L-Ala-D-gamma-Glu-L-Lys-D-Ala-D-Ala). ATP + UDP-N-acetylmuramoyl-L-alanyl-gamma-D-glutamyl-L-lysine + D-Alanyl-D-alanine <=> ADP + Orthophosphate + UDPMurNAc(oyl-L-Ala-D-gamma-Glu-L-Lys-D-Ala-D-Ala) (R04573, EC 6.3.2.10). Catalysed by UDP-N-acetylmuramoyl-tripeptide--D-alanyl-D-alanine ligase: MU9_3062.
- UDPMurNAc(oyl-L-Ala-D-gamma-Glu-L-Lys-D-Ala-D-Ala) <=> MurAc(oyl-L-Ala-D-gamma-Glu-L-Lys-D-Ala-D-Ala)-diphospho-undecaprenol. UDPMurNAc(oyl-L-Ala-D-gamma-Glu-L-Lys-D-Ala-D-Ala) + di-trans,poly-cis-Undecaprenyl phosphate <=> UMP + MurAc(oyl-L-Ala-D-gamma-Glu-L-Lys-D-Ala-D-Ala)-diphospho-undecaprenol (R05629, EC 2.7.8.13). Catalysed by phospho-N-acetylmuramoyl-pentapeptide-transferase: MU9_3061.
- MurAc(oyl-L-Ala-D-gamma-Glu-L-Lys-D-Ala-D-Ala)-diphospho-undecaprenol <=> Undecaprenyl-diphospho-N-acetylmuramoyl-(N-acetylglucosamine)-L-alanyl-gamma-D-glutamyl-L-lysyl-D-alanyl-D-alanine. MurAc(oyl-L-Ala-D-gamma-Glu-L-Lys-D-Ala-D-Ala)-diphospho-undecaprenol + UDP-N-acetyl-alpha-D-glucosamine <=> Undecaprenyl-diphospho-N-acetylmuramoyl-(N-acetylglucosamine)-L-alanyl-gamma-D-glutamyl-L-lysyl-D-alanyl-D-alanine + UDP (R05662, EC 2.4.1.227). Catalysed by UDP-N-acetylglucosamine--N-acetylmuramyl-(pentapeptide) pyrophosphoryl-undecaprenol N-acetylglucosamine transferase: MU9_3058.
- XTP <=> Xanthosine 5'-phosphate. XTP + H2O <=> Xanthosine 5'-phosphate + Diphosphate (R02720, EC 3.6.1.66). Catalysed by XTP/dITP diphosphohydrolase: MU9_1248.
- Pantetheine <=> Pantetheine 4'-phosphate. ATP + Pantetheine <=> ADP + Pantetheine 4'-phosphate (R02971, EC 2.7.1.33). Catalysed by type I pantothenate kinase: MU9_315.
- UDP-N-acetylmuramoyl-L-alanine <=> UDP-N-acetylmuramate. ATP + UDP-N-acetylmuramate + L-Alanine <=> ADP + Orthophosphate + UDP-N-acetylmuramoyl-L-alanine (R03193, EC 6.3.2.8). Catalysed by UDP-N-acetylmuramate--alanine ligase: MU9_3057.
- O-Acetyl-L-homoserine <=> L-Cystathionine. O-Acetyl-L-homoserine + L-Cysteine <=> L-Cystathionine + Acetate (R03217, EC 2.5.1.48). Catalysed by cystathionine gamma-synthase: MU9_591.
- 4-Trimethylammoniobutanal <=> 4-Trimethylammoniobutanoate. 4-Trimethylammoniobutanal + NAD+ + H2O <=> 4-Trimethylammoniobutanoate + NADH + H+ (R03283, EC 1.2.1.3). Catalysed by aldehyde dehydrogenase (NAD+): MU9_76.
- 3-Hydroxyphenylacetate <=> 3,4-Dihydroxyphenylacetate. 3-Hydroxyphenylacetate + Oxygen + NADH + H+ <=> 3,4-Dihydroxyphenylacetate + NAD+ + H2O (R03299, EC 1.14.14.9). Catalysed by flavin reductase (NADH): MU9_1190.
- Pseudouridine <=> Pseudouridine 5'-phosphate. ATP + Pseudouridine <=> ADP + Pseudouridine 5'-phosphate (R03315, EC 2.7.1.83). Catalysed by pseudouridine kinase: MU9_3156.
- 2',3'-Cyclic AMP <=> 3'-AMP. 2',3'-Cyclic AMP + H2O <=> 3'-AMP (R03537, EC 3.1.4.16). Catalysed by 2',3'-cyclic-nucleotide 2'-phosphodiesterase / 3'-nucleotidase: MU9_1412.
- 3'-AMP <=> Adenosine. 3'-AMP + H2O <=> Adenosine + Orthophosphate (R01562, EC 3.1.3.6). Catalysed by 2',3'-cyclic-nucleotide 2'-phosphodiesterase / 3'-nucleotidase: MU9_1412; 5'/3'-nucleotidase: MU9_973.
- 2',3'-Cyclic UMP <=> 3'-UMP. 2',3'-Cyclic UMP + H2O <=> 3'-UMP (R03538, EC 3.1.4.16). Catalysed by 2',3'-cyclic-nucleotide 2'-phosphodiesterase / 3'-nucleotidase: MU9_1412.
- 3'-UMP <=> Uridine. 3'-UMP + H2O <=> Uridine + Orthophosphate (R01877, EC 3.1.3.6). Catalysed by 2',3'-cyclic-nucleotide 2'-phosphodiesterase / 3'-nucleotidase: MU9_1412; 5'/3'-nucleotidase: MU9_973.
- Carbamate <=> Carbamoyl phosphate. ATP + Carbamate <=> ADP + Carbamoyl phosphate (R01395, EC 2.7.2.2, 6.3.5.5). Catalysed by carbamate kinase: MU9_1076; carbamoyl-phosphate synthase large subunit: MU9_857; carbamoyl-phosphate synthase small subunit: MU9_856.
- L-Selenocysteine <=> L-Alanine + Hydrogen selenide. L-Selenocysteine + Reduced acceptor <=> Hydrogen selenide + L-Alanine + Acceptor (R03599, EC 4.4.1.16). Catalysed by cysteine desulfurase / selenocysteine lyase: MU9_2410.
- Hydrogen selenide <=> Selenophosphoric acid. ATP + Hydrogen selenide + H2O <=> AMP + Selenophosphoric acid + Orthophosphate (R03595, EC 2.7.9.3). Catalysed by selenide, water dikinase: MU9_2330.
- Selenophosphoric acid <=> L-Selenocysteinyl-tRNA(Sec). L-Seryl-tRNA(Sec) + Selenophosphoric acid <=> L-Selenocysteinyl-tRNA(Sec) + Orthophosphate (R08219, EC 2.9.1.1). Catalysed by L-seryl-tRNA(Ser) seleniumtransferase: MU9_512.
- Glutaminyl-tRNA <=> L-Glutamine. ATP + L-Glutamine + tRNA(Gln) <=> AMP + Diphosphate + Glutaminyl-tRNA (R03652, EC 6.1.1.18). Catalysed by glutaminyl-tRNA synthetase: MU9_1368.
- Phylloquinone <=> Phylloquinol. Phylloquinone + NADH + H+ <=> Phylloquinol + NAD+ (R03816, EC 1.6.5.2). Catalysed by NAD(P)H dehydrogenase (quinone): MU9_2635.
- 2',3'-Cyclic CMP <=> 3'-CMP. 2',3'-Cyclic CMP + H2O <=> 3'-CMP (R03929, EC 3.1.4.16). Catalysed by 2',3'-cyclic-nucleotide 2'-phosphodiesterase / 3'-nucleotidase: MU9_1412.
- 3'-CMP <=> Cytidine. 3'-CMP + H2O <=> Cytidine + Orthophosphate (R02370, EC 3.1.3.6). Catalysed by 2',3'-cyclic-nucleotide 2'-phosphodiesterase / 3'-nucleotidase: MU9_1412; 5'/3'-nucleotidase: MU9_973.
- 3-Hydroxyisovaleryl-CoA <=> 3-Methylcrotonyl-CoA. 3-Hydroxyisovaleryl-CoA <=> 3-Methylcrotonyl-CoA + H2O (R04137, EC 4.2.1.17). Catalysed by 3-hydroxyacyl-CoA dehydrogenase / enoyl-CoA hydratase / 3-hydroxybutyryl-CoA epimerase: MU9_2599; 3-hydroxyacyl-CoA dehydrogenase / enoyl-CoA hydratase / 3-hydroxybutyryl-CoA epimerase / enoyl-CoA isomerase: MU9_771.
- (2S,3S)-3-Hydroxy-2-methylbutanoyl-CoA <=> 2-Methylacetoacetyl-CoA. (2S,3S)-3-Hydroxy-2-methylbutanoyl-CoA + NAD+ <=> 2-Methylacetoacetyl-CoA + NADH + H+ (R04203, EC 1.1.1.35). Catalysed by 3-hydroxyacyl-CoA dehydrogenase / enoyl-CoA hydratase / 3-hydroxybutyryl-CoA epimerase: MU9_2599; 3-hydroxyacyl-CoA dehydrogenase / enoyl-CoA hydratase / 3-hydroxybutyryl-CoA epimerase / enoyl-CoA isomerase: MU9_771.
- (2S,3S)-3-Hydroxy-2-methylbutanoyl-CoA <=> 2-Methylbut-2-enoyl-CoA. (2S,3S)-3-Hydroxy-2-methylbutanoyl-CoA <=> 2-Methylbut-2-enoyl-CoA + H2O (R04204, EC 4.2.1.17). Catalysed by 3-hydroxyacyl-CoA dehydrogenase / enoyl-CoA hydratase / 3-hydroxybutyryl-CoA epimerase: MU9_2599; 3-hydroxyacyl-CoA dehydrogenase / enoyl-CoA hydratase / 3-hydroxybutyryl-CoA epimerase / enoyl-CoA isomerase: MU9_771.
- 5-Hydroxyindoleacetaldehyde <=> 5-Hydroxyindoleacetate. 5-Hydroxyindoleacetaldehyde + NAD+ + H2O <=> 5-Hydroxyindoleacetate + H+ + NADH (R04903, EC 1.2.1.3). Catalysed by aldehyde dehydrogenase (NAD+): MU9_76.
- Se-Methyl-L-selenocysteine <=> Methaneselenol. Se-Methyl-L-selenocysteine + H2O <=> Pyruvate + Ammonia + Methaneselenol (R09366, EC 4.4.1.1). Catalysed by cystathionine gamma-lyase: MU9_384.
- L-Selenocysteine <=> L-Selenocystathionine. O-Phosphorylhomoserine + L-Selenocysteine <=> L-Selenocystathionine + Orthophosphate (R04944, EC 2.5.1.48). Catalysed by cystathionine gamma-synthase: MU9_591.
- L-Selenocystathionine <=> Selenohomocysteine. L-Selenocystathionine + H2O <=> Selenohomocysteine + Ammonia + Pyruvate (R04941, EC 4.4.1.13). Catalysed by cysteine-S-conjugate beta-lyase: MU9_1837, MU9_2184; cysteine-S-conjugate beta-lyase: MU9_2127, MU9_3151.
- Selenohomocysteine <=> L-Selenomethionine. Selenohomocysteine + 5-Methyltetrahydropteroyltri-L-glutamate <=> L-Selenomethionine + Tetrahydropteroyltri-L-glutamate (R09365, EC 2.1.1.13, 2.1.1.14). Catalysed by 5-methyltetrahydrofolate--homocysteine methyltransferase: MU9_720; 5-methyltetrahydropteroyltriglutamate--homocysteine methyltransferase: MU9_753.
- L-Selenomethionine <=> Methaneselenol. L-Selenomethionine + H2O <=> Methaneselenol + Ammonia + 2-Oxobutanoate (R04770, EC 4.4.1.1, 4.4.1.11). Catalysed by cystathionine gamma-lyase: MU9_384; methionine-gamma-lyase: MU9_15, MU9_366.
- L-Selenomethionine <=> Selenomethionyl-tRNA(Met). ATP + L-Selenomethionine + tRNA(Met) <=> AMP + Diphosphate + Selenomethionyl-tRNA(Met) (R04773, EC 6.1.1.10). Catalysed by methionyl-tRNA synthetase: MU9_1468.
- L-Selenocysteine <=> L-Selenocystathionine. O-Succinyl-L-homoserine + L-Selenocysteine <=> L-Selenocystathionine + Succinate (R04946, EC 2.5.1.48). Catalysed by cystathionine gamma-synthase: MU9_591.
- 2',3'-Cyclic GMP <=> Guanosine 3'-phosphate. 2',3'-Cyclic GMP + H2O <=> Guanosine 3'-phosphate (R05135, EC 3.1.4.16). Catalysed by 2',3'-cyclic-nucleotide 2'-phosphodiesterase / 3'-nucleotidase: MU9_1412.
- Guanosine 3'-phosphate <=> Guanosine. Guanosine 3'-phosphate + H2O <=> Guanosine + Orthophosphate (R02148, EC 3.1.3.6). Catalysed by 2',3'-cyclic-nucleotide 2'-phosphodiesterase / 3'-nucleotidase: MU9_1412; 5'/3'-nucleotidase: MU9_973.
- trans-3-Chloroacrylic acid <=> trans-3-Chloroallyl aldehyde. trans-3-Chloroallyl aldehyde + H2O <=> trans-3-Chloroacrylic acid + 2 H+ (R05237, EC 1.2.1.3). Catalysed by aldehyde dehydrogenase (NAD+): MU9_76.
- trans-3-Chloroallyl aldehyde <=> trans-3-Chloro-2-propene-1-ol. trans-3-Chloro-2-propene-1-ol + NAD+ <=> trans-3-Chloroallyl aldehyde + NADH + H+ (R05233, EC 1.1.1.1). Catalysed by S-(hydroxymethyl)glutathione dehydrogenase / alcohol dehydrogenase: MU9_1071; acetaldehyde dehydrogenase / alcohol dehydrogenase: MU9_2315; alcohol dehydrogenase, propanol-preferring: MU9_3164.
- cis-3-Chloroacrylic acid <=> cis-3-Chloroallyl aldehyde. cis-3-Chloroallyl aldehyde + H2O <=> cis-3-Chloroacrylic acid + 2 H+ (R05238, EC 1.2.1.3). Catalysed by aldehyde dehydrogenase (NAD+): MU9_76.
- cis-3-Chloroallyl aldehyde <=> cis-3-Chloro-2-propene-1-ol. cis-3-Chloro-2-propene-1-ol + NAD+ <=> cis-3-Chloroallyl aldehyde + NADH + H+ (R05234, EC 1.1.1.1). Catalysed by S-(hydroxymethyl)glutathione dehydrogenase / alcohol dehydrogenase: MU9_1071; acetaldehyde dehydrogenase / alcohol dehydrogenase: MU9_2315; alcohol dehydrogenase, propanol-preferring: MU9_3164.
- Chloroacetic acid <=> Chloroacetaldehyde. Chloroacetaldehyde + NAD+ + H2O <=> Chloroacetic acid + NADH + H+ (R05286, EC 1.2.1.3). Catalysed by aldehyde dehydrogenase (NAD+): MU9_76.
- Reduced riboflavin <=> Riboflavin. Reduced riboflavin + NADP+ <=> Riboflavin + NADPH + H+ (R05707, EC 1.5.1.41). Catalysed by NAD(P)H-flavin reductase: MU9_769.
- Cobalt-precorrin 3 <=> Cobalt-precorrin 4. Cobalt-precorrin 3 + S-Adenosyl-L-methionine <=> Cobalt-precorrin 4 + S-Adenosyl-L-homocysteine (R05809, EC 2.1.1.131). Catalysed by precorrin-3B C17-methyltransferase / cobalt-factor III methyltransferase: MU9_1007.
- L-Allothreonine <=> Glycine. L-Allothreonine <=> Glycine + Acetaldehyde (R06171, EC 4.1.2.48). Catalysed by threonine aldolase: MU9_2135.
- (R)-Lipoate <=> Lipoyl-AMP. ATP + (R)-Lipoate <=> Diphosphate + Lipoyl-AMP (R07770, EC 6.3.1.20). Catalysed by lipoate---protein ligase: MU9_2429.
- N-Acetyl-D-galactosamine <=> N-Acetyl-D-galactosamine 6-phosphate. N-Acetyl-D-galactosamine + Protein N(pi)-phospho-L-histidine <=> N-Acetyl-D-galactosamine 6-phosphate + Protein histidine (R08366, EC 2.7.1.-). Catalysed by N-acetylgalactosamine PTS system EIIA component: MU9_3146; N-acetylgalactosamine PTS system EIIB component: MU9_3143; N-acetylgalactosamine PTS system EIIC component: MU9_3144; N-acetylgalactosamine PTS system EIID component: MU9_3145.
- N-Acetyl-D-galactosamine 6-phosphate <=> D-Galactosamine 6-phosphate. N-Acetyl-D-galactosamine 6-phosphate + H2O <=> D-Galactosamine 6-phosphate + Acetate (R05168, EC 3.5.1.-). Catalysed by N-acetylgalactosamine-6-phosphate deacetylase: MU9_3147.
- D-Galactosamine <=> D-Galactosamine 6-phosphate. D-Galactosamine + Protein N(pi)-phospho-L-histidine <=> D-Galactosamine 6-phosphate + Protein histidine (R08367, EC 2.7.1.-). Catalysed by N-acetylgalactosamine PTS system EIIA component: MU9_3146.
- FADH2 <=> FAD. FADH2 + NAD+ <=> FAD + NADH + H+ (R09748, EC 1.5.1.36). Catalysed by flavin reductase (NADH): MU9_1190.
- Reduced riboflavin <=> Riboflavin. Reduced riboflavin + NAD+ <=> Riboflavin + NADH + H+ (R09750, EC 1.5.1.36, 1.5.1.41). Catalysed by flavin reductase (NADH): MU9_1190; NAD(P)H-flavin reductase: MU9_769.
- Propane-1,2-diol <=> Hydroxyacetone. Propane-1,2-diol + NAD+ <=> Hydroxyacetone + NADH + H+ (R10717, EC 1.1.1.6). Catalysed by glycerol dehydrogenase: MU9_3422.
- L-Allothreonine <=> L-2-Amino-3-oxobutanoic acid. L-Allothreonine + NADP+ <=> L-2-Amino-3-oxobutanoic acid + NADPH + H+ (R10851, EC 1.1.1.381). Catalysed by 3-hydroxy acid dehydrogenase / malonic semialdehyde reductase: MU9_2235.
- (S)-2-Aminobutanoate <=> 2-Oxobutanoate. (S)-2-Aminobutanoate + 2-Oxoglutarate <=> 2-Oxobutanoate + L-Glutamate (R10991, EC 2.6.1.42). Catalysed by branched-chain amino acid aminotransferase: MU9_265.
- (S)-2-Aminobutanoate <=> gamma-L-Glutamyl-L-2-aminobutyrate. ATP + L-Glutamate + (S)-2-Aminobutanoate <=> ADP + Orthophosphate + gamma-L-Glutamyl-L-2-aminobutyrate (R10993, EC 6.3.2.2). Catalysed by glutamate---cysteine ligase: MU9_1292.
- gamma-L-Glutamyl-L-2-aminobutyrate <=> Ophthalmate. ATP + gamma-L-Glutamyl-L-2-aminobutyrate + Glycine <=> ADP + Orthophosphate + Ophthalmate (R10994, EC 6.3.2.3). Catalysed by glutathione synthase: MU9_1254.
- (R)-Lipoate <=> Enzyme N6-(lipoyl)lysine. ATP + (R)-Lipoate + [Lipoyl-carrier protein]-L-lysine <=> Protein N6-(lipoyl)lysine + AMP + Diphosphate (R11143, EC 6.3.1.20). Catalysed by lipoate---protein ligase: MU9_2429.
- H. pylori KDO2-lipid IVA <=> Stearoyl-KDO2-lipid IVA. Octadecanoyl-[acyl-carrier protein] + H. pylori KDO2-lipid IVA <=> Stearoyl-KDO2-lipid IVA + Acyl-carrier protein (R12193, EC 2.3.1.-). Catalysed by Kdo2-lipid IVA lauroyltransferase/acyltransferase: MU9_1741.
- Acyl-[acyl-carrier protein] <=> Acyl phosphate. Acyl-[acyl-carrier protein] + Orthophosphate <=> Acyl phosphate + Acyl-carrier protein (R12240, EC 2.3.1.274). Catalysed by phosphate acyltransferase: MU9_2731.
- (R)-Lipoate <=> Lipoylprotein. ATP + (R)-Lipoate + Glycine cleavage system H <=> Lipoylprotein + AMP + Diphosphate (R12433, EC 6.3.1.20). Catalysed by lipoate---protein ligase: MU9_2429.
- Dihydrolipoate <=> Dihydrolipoyl-AMP. ATP + Dihydrolipoate <=> Dihydrolipoyl-AMP + Diphosphate (R12434). Catalysed by lipoate---protein ligase: MU9_2429.
- Acyl-[acyl-carrier protein] + Malonyl-[acyl-carrier protein] <=> 3-Oxoacyl-[acyl-carrier protein] + CO2 + Acyl-carrier protein (R02768, EC 2.3.1.179, 2.3.1.41). Catalysed by 3-oxoacyl-[acyl-carrier-protein] synthase I: MU9_2586; 3-oxoacyl-[acyl-carrier-protein] synthase II: MU9_2726.

## Other genes on the map
- MU9_1392: cyd operon protein YbgT [K00424; EC 7.1.1.7]
- MU9_468: ATP synthase A chain [K02108]
- MU9_470: ATP synthase B chain [K02109]
- MU9_469: ATP synthase C chain [K02110]
- MU9_472: ATP synthase alpha chain [K02111; EC 7.1.2.2, 7.2.2.1]
- MU9_474: ATP synthase beta chain [K02112; EC 7.1.2.2, 7.2.2.1]
- MU9_471: ATP synthase delta chain [K02113]
- MU9_475: ATP synthase epsilon chain [K02114]
- MU9_473: ATP synthase gamma chain [K02115]
- MU9_3250: Cytochrome O ubiquinol oxidase subunit III [K02299]
- MU9_3251: Cytochrome O ubiquinol oxidase subunit IV [K02300]
- MU9_1366: Glucosamine-6-phosphate deaminase [K02564; EC 3.5.99.6]
- MU9_1878: Lipopolysaccharide 1,6-galactosyltransferase [K02840; EC 2.4.1.-]
- MU9_544: Lipopolysaccharide heptosyltransferase I [K02841; EC 2.4.99.23]
- MU9_545: ADP-heptose--lipooligosaccharide heptosyltransferase II [K02843; EC 2.4.99.24]
- MU9_541: UDP-glucose (heptosyl) LPS alpha1,3-glucosyltransferase WaaG [K02844; EC 2.4.1.-]
- MU9_535: O-antigen ligase [K02847; EC 2.4.99.26]
- MU9_540: Lipopolysaccharide heptosyltransferase III [K02849; EC 2.4.99.25]
- MU9_3064: Cell division protein FtsI [K03587; EC 3.4.16.4]
- MU9_3325: Monofunctional biosynthetic peptidoglycan transglycosylase [K03814; EC 2.4.99.28]
- MU9_2715: NADH dehydrogenase [K03885; EC 1.6.5.9]
- MU9_1133: Multimodular transpeptidase-transglycosylase [K05365; EC 2.4.99.28, 3.4.16.4]
- MU9_426: Multimodular transpeptidase-transglycosylase [K05366; EC 2.4.99.28, 3.4.16.4]
- MU9_1707: Penicillin-insensitive transglycosylase; transpeptidase PBP-1C [K05367; EC 2.4.99.28]
- MU9_3297: Multimodular transpeptidase-transglycosylase [K05367; EC 2.4.99.28]
- MU9_1340: Penicillin-binding protein 2 (PBP-2) [K05515; EC 3.4.16.4]
- MU9_1337: D-alanyl-D-alanine carboxypeptidase [K07258; EC 3.4.16.4]
- MU9_1492: D-alanyl-D-alanine carboxypeptidase [K07258; EC 3.4.16.4]
- MU9_184: D-alanyl-D-alanine carboxypeptidase [K07259; EC 3.4.16.4, 3.4.21.-]
- MU9_159: Putative lipid carrier protein [K24843]

## Modules complete in this genome
- Lysine biosynthesis, DAP dehydrogenase pathway, aspartate => lysine (M00526)
- Valine/isoleucine biosynthesis, pyruvate => valine / 2-oxobutanoate => isoleucine (M00019)
- Serine biosynthesis, glycerate-3P => serine (M00020)
- Cysteine biosynthesis, serine => cysteine (M00021)
- Shikimate pathway, phosphoenolpyruvate + erythrose-4P => chorismate (M00022)
- Tryptophan biosynthesis, chorismate => tryptophan (M00023)
- Phenylalanine biosynthesis, chorismate => phenylpyruvate => phenylalanine (M00024)
- Tyrosine biosynthesis, chorismate => HPP => tyrosine (M00025)
- Riboflavin biosynthesis, plants and bacteria, GTP => riboflavin/FMN/FAD (M00125)
- Tetrahydrofolate biosynthesis, GTP => THF (M00126)
- Fumarate reductase, prokaryotes (M00150)
- C10-C20 isoprenoid biosynthesis, bacteria (M00364)
- Histidine biosynthesis, PRPP => histidine (M00026)
- Ornithine biosynthesis, glutamate => ornithine (M00028)
- Thiamine biosynthesis, prokaryotes, AIR (+ DXP/tyrosine) => TMP/TPP (M00127)
- De novo purine biosynthesis, PRPP + glutamine => IMP (M00048)
- Adenine ribonucleotide biosynthesis, IMP => ADP,ATP (M00049)
- Guanine ribonucleotide biosynthesis, IMP => GDP,GTP (M00050)
- De novo pyrimidine biosynthesis, glutamine (+ PRPP) => UMP (M00051)
- Pyrimidine ribonucleotide biosynthesis, UMP => UDP/UTP,CDP/CTP (M00052)
- Deoxyribonucleotide biosynthesis, ADP/GDP/CDP/UDP => dATP/dGTP/dCTP/dUTP (M00053)
- beta-Oxidation, acyl-CoA synthesis (M00086)
- KDO2-lipid A biosynthesis, Raetz pathway, LpxL-LpxM type (M00060)
- Glucuronate degradation, glucuronate => pyruvate + glyceraldehyde-3P (M00061)
- CMP-KDO biosynthesis, ribulose-5P => CMP-KDO (M00063)
- ADP-LDmanHep biosynthesis, sedoheptulose-7P => ADP-LDmanHep (M00064)
- Cytochrome bd ubiquinol oxidase (M00153)
- NADH:quinone oxidoreductase, prokaryotes (M00144)
- Succinate dehydrogenase, prokaryotes (M00149)
- Citrate cycle, first carbon oxidation, oxaloacetate => 2-oxoglutarate (M00010)
- Citrate cycle, second carbon oxidation, 2-oxoglutarate => oxaloacetate (M00011)
- Glycolysis, core module involving three-carbon compounds (M00002)
- Gluconeogenesis, oxaloacetate => fructose-6P (M00003)
- Pentose phosphate pathway (Pentose phosphate cycle) (M00004)
- PRPP biosynthesis, ribose-5P => PRPP (M00005)
- Pentose phosphate pathway, oxidative phase, glucose-6P => ribulose-5P (M00006)
- Menaquinone biosynthesis, chorismate (+ polyprenyl-PP) => menaquinol (M00116)
- Ubiquinone biosynthesis, prokaryotes, chorismate (+ polyprenyl-PP) => ubiquinol (M00117)
- Glutathione biosynthesis, glutamate => glutathione (M00118)
- Pentose phosphate pathway, non-oxidative phase, fructose-6P => ribose-5P (M00007)
- Entner-Doudoroff pathway, glucose-6P => glyceraldehyde-3P + pyruvate (M00008)
- Citrate cycle (TCA cycle, Krebs cycle) (M00009)
- Proline biosynthesis, glutamate => proline (M00015)
- Lysine biosynthesis, succinyl-DAP pathway, aspartate => lysine (M00016)
- Methionine biosynthesis, aspartate => homoserine => methionine (M00017)
- Threonine biosynthesis, aspartate => homoserine => threonine (M00018)
- Coenzyme A biosynthesis, pantothenate => CoA (M00120)
- Heme biosynthesis, plants and bacteria, glutamate => heme (M00121)
- Cobalamin biosynthesis, cobyrinate a,c-diamide => cobalamin (M00122)
- Biotin biosynthesis, pimeloyl-ACP/CoA => biotin (M00123)
- Pyridoxal phosphate biosynthesis, erythrose-4P => pyridoxal-P (M00124)
- C5 isoprenoid biosynthesis, non-mevalonate pathway (M00096)
- Glycine cleavage system (M00621)
- Galactose degradation, Leloir pathway, galactose => alpha-D-glucose-1P (M00632)
- Und-P-alpha-L-Ara4N biosynthesis, UDP-Glc => UDP-L-Ara4FN => Und-P-alpha-L-Ara4N (M00761)
- Cytochrome o ubiquinol oxidase (M00417)
- UDP-Gal biosynthesis, Gal => UDP-Gal (M00554)
- Dissimilatory nitrate reduction, nitrate => ammonia (M00530)
- Isoleucine biosynthesis, threonine => 2-oxobutanoate => isoleucine (M00570)
- Pimeloyl-ACP biosynthesis, BioC-BioH pathway, malonyl-ACP => pimeloyl-ACP (M00572)
- F-type ATPase, prokaryotes and chloroplasts (M00157)
- Phosphate acetyltransferase-acetate kinase pathway, acetyl-CoA => acetate (M00579)
- Leucine biosynthesis, 2-oxoisovalerate => 2-oxoisocaproate (M00432)
- Fatty acid biosynthesis, initiation (M00082)
- Fatty acid biosynthesis, elongation (M00083)
- CAM (Crassulacean acid metabolism), dark (M00168)
- Pyruvate oxidation, pyruvate => acetyl-CoA (M00307)
- beta-Oxidation (M00087)
- Phosphatidylethanolamine (PE) biosynthesis, PA => PS => PE (M00093)
- Arginine biosynthesis, ornithine => arginine (M00844)
- Lipoic acid biosynthesis, plants and bacteria, octanoyl-ACP => dihydrolipoyl-E2/H (M00881)
- Molybdenum cofactor biosynthesis, GTP => molybdenum cofactor (M00880)
- Pyrimidine deoxyribonucleotide biosynthesis, UDP => dTTP (M00938)
- Proline degradation, proline => glutamate (M00970)
- Guanine ribonucleotide degradation, GMP => Urate (M00959)
- UDP-GlcNAc biosynthesis, prokaryotes, Fru-6P => UDP-GlcNAc (M00909)
- Adenine ribonucleotide degradation, AMP => Urate (M00958)
- Ubiquinone biosynthesis, O2-independent, prokaryotes, chorismate (+ polyprenyl-PP) => ubiquinol (M00989)
- UDP-MurNAc biosynthesis, Fru-6P => UDP-MurNAc (M00995)
- PreQ1 biosynthesis, GTP => 7-Aminomethyl-7-deazaguanine (M00988)
- UDP-GlcA/GalA biosynthesis, UDP-Glc => UDP-GlcA => UDP-GalA (M00999)
- UDP-ManNAcA biosynthesis, UDP-GlcNAc => UDP-ManNAcA (M01014)
- dTDP-D-Fuc4NAc biosynthesis, Glc-1P => dTDP-D-Fuc4NAc (M01025)
- Methylcitrate cycle (M00982)

## Related pathways
- Glycolysis / Gluconeogenesis; Citrate cycle (TCA cycle); Pentose phosphate pathway; Pentose and glucuronate interconversions; Fructose and mannose metabolism; Galactose metabolism; Ascorbate and aldarate metabolism; Fatty acid biosynthesis; Fatty acid degradation; Ubiquinone and other terpenoid-quinone biosynthesis; Oxidative phosphorylation; Arginine biosynthesis; Purine metabolism; Pyrimidine metabolism; Alanine, aspartate and glutamate metabolism; Glycine, serine and threonine metabolism; Monobactam biosynthesis; Cysteine and methionine metabolism; Valine, leucine and isoleucine degradation; Valine, leucine and isoleucine biosynthesis; Lysine biosynthesis; Lysine degradation; Arginine and proline metabolism; Carbapenem biosynthesis; Histidine metabolism; Tyrosine metabolism; Phenylalanine metabolism; Benzoate degradation; Tryptophan metabolism; Phenylalanine, tyrosine and tryptophan biosynthesis; Novobiocin biosynthesis; beta-Alanine metabolism; Taurine and hypotaurine metabolism; Selenocompound metabolism; Cyanoamino acid metabolism; D-Amino acid metabolism; Glutathione metabolism; Starch and sucrose metabolism; Other glycan degradation; Amino sugar and nucleotide sugar metabolism; Streptomycin biosynthesis; Polyketide sugar unit biosynthesis; Acarbose and validamycin biosynthesis; Lipopolysaccharide biosynthesis; O-Antigen nucleotide sugar biosynthesis; O-Antigen repeat unit biosynthesis; Exopolysaccharide biosynthesis; Peptidoglycan biosynthesis; Teichoic acid biosynthesis; Glycerolipid metabolism; Inositol phosphate metabolism; Glycerophospholipid metabolism; alpha-Linolenic acid metabolism; Pyruvate metabolism; Chloroalkane and chloroalkene degradation; Naphthalene degradation; Aminobenzoate degradation; Glyoxylate and dicarboxylate metabolism; Nitrotoluene degradation; Propanoate metabolism; Butanoate metabolism; C5-Branched dibasic acid metabolism; One carbon pool by folate; Methane metabolism; Carbon fixation by Calvin cycle; Other carbon fixation pathways; Thiamine metabolism; Riboflavin metabolism; Vitamin B6 metabolism; Nicotinate and nicotinamide metabolism; Pantothenate and CoA biosynthesis; Biotin metabolism; Lipoic acid metabolism; Folate biosynthesis; Porphyrin metabolism; Terpenoid backbone biosynthesis; Pinene, camphor and geraniol degradation; Nitrogen metabolism; Sulfur metabolism; Caprolactam degradation; Biosynthesis of various plant secondary metabolites; Biosynthesis of unsaturated fatty acids
